Nucleotide excision repair - Wolbachia endosymbiont of Drosophila ananassae
KEGG pathway wea03420
Organism: Wolbachia endosymbiont of Drosophila ananassae (Prokaryotes > Bacteria > Alphaproteobacteria > Wolbachia)
Derived from the reference map by orthology, which does not show that the pathway is active here.
Class: Genetic Information Processing > Replication and repair

Genes
uvrA (EA652_0874): excinuclease ABC subunit A [K03701]
uvrB (EA652_0798): excinuclease ABC subunit B [K03702]
uvrC (EA652_0092): excinuclease ABC subunit C [K03703]
EA652_0907: uvrD-like helicase C-terminal domain protein [K03657; EC 5.6.2.4]
ligA (EA652_0606): DNA ligase, NAD-dependent [K01972; EC 6.5.1.2]
